One subsystem of Path2Models BMID000000140233, a genome-scale metabolic model of Thauera sp. (strain MZ1T): 32 reactions and 109 genes.
The model assigns no subsystems; reactions are grouped by the KEGG pathway of their KEGG reaction, so a group may be only a fragment of its pathway. Arrows are two-way because the pipeline did not curate directions.

1. Succinate:CoA ligase (ADP-forming), EC 6.2.1.4, 6.2.1.5
   ADP + phosphate + succinyl-CoA(5-) ⇌ CoA + succinate(2-) + ATP  (intracellular)
   Genes: Tmz1t_0919 or Tmz1t_0920

2. Succinate:(acceptor) oxidoreductase, EC 1.3.5.1, 1.3.99.1
   H(+) + succinate(2-) + FAD ⇌ H(+) + FADH2 + fumarate(2-)  (intracellular)
   Genes: Tmz1t_0123 or Tmz1t_0124 or Tmz1t_0125 or Tmz1t_1492 or Tmz1t_1493 or Tmz1t_1494 or Tmz1t_2547 or Tmz1t_2548 or Tmz1t_2549 or Tmz1t_2550

3. (S)-malate hydro-lyase (fumarate-forming), EC 4.2.1.2
   H2O + fumarate(2-) ⇌ (S)-malate  (intracellular)
   Genes: Tmz1t_0149 or Tmz1t_2653 or MetaCyc_GHEJ_148_MONOMER

4. (S)-malate:NAD+ oxidoreductase, EC 1.1.1.299, 1.1.1.37, 1.1.1.38
   H(+) + NADH(2-) + oxaloacetate ⇌ NAD(+) + (S)-malate  (intracellular)
   Genes: Tmz1t_2552 or MetaCyc_GHEJ_2488_MONOMER

5. succinyl-CoA:malate CoA-transferase, EC 2.8.3.-
   succinyl-CoA(5-) + (S)-malate ⇌ (S)-malyl-CoA + succinate(2-)  (intracellular)
   Genes: Tmz1t_0919 or Tmz1t_0920

6. (S)-3-Hydroxybutanoyl-CoA:NAD+ oxidoreductase, EC 1.1.1.157, 1.1.1.211, 1.1.1.35
   H(+) + NADH(2-) + acetoacetyl-CoA(4-) ⇌ (S)-3-hydroxybutanoyl-CoA(4-) + NAD(+)  (intracellular)
   Genes: Tmz1t_0807 or Tmz1t_0809 or Tmz1t_1511 or Tmz1t_3082

7. (S)-3-Hydroxybutanoyl-CoA hydro-lyase, EC 4.2.1.-, 4.2.1.116, 4.2.1.17, 4.2.1.55
   H2O + crotonoyl-CoA(4-) ⇌ (S)-3-hydroxybutanoyl-CoA(4-)  (intracellular)
   Genes: Tmz1t_0807 or Tmz1t_0876 or MetaCyc_GHEJ_87_MONOMER or MetaCyc_GHEJ_412_MONOMER or MetaCyc_GHEJ_649_MONOMER or MetaCyc_GHEJ_755_MONOMER or MetaCyc_GHEJ_883_MONOMER or MetaCyc_GHEJ_1518_MONOMER or MetaCyc_GHEJ_1523_MONOMER or MetaCyc_GHEJ_2304_MONOMER or MetaCyc_GHEJ_2428_MONOMER or MetaCyc_GHEJ_3453_MONOMER or MetaCyc_GHEJ_3554_MONOMER or MetaCyc_GHEJ_3934_MONOMER

8. 5-methyltetrahydrofolate:NAD+ oxidoreductase, EC 1.5.1.20
   H(+) + NADH(2-) + (6R)-5,10-methylenetetrahydrofolate ⇌ 5-methyltetrahydrofolate(2-) + NAD(+)  (intracellular)
   Genes: Tmz1t_3844 or MetaCyc_GHEJ_3814_MONOMER

9. isocitrate hydro-lyase (cis-aconitate-forming), EC 4.2.1.3
   H2O + cis-aconitate(3-) ⇌ isocitrate(3-)  (intracellular)
   Genes: Tmz1t_2007 or Tmz1t_2008

10. Isocitrate:NADP+ oxidoreductase (decarboxylating), EC 1.1.1.42
   CO(2) + 2-oxoglutarate + NADPH ⇌ NADP(+) + isocitrate(3-)  (intracellular)
   Genes: Tmz1t_0171 or Tmz1t_1261

11. 3-hydroxypropionate:NADP+ oxidoreductase, EC 1.1.1.-, 1.1.1.298
   H(+) + 3-oxopropanoate + NADPH ⇌ NADP(+) + 3-hydroxypropanoate  (intracellular)
   Genes: Tmz1t_0629

12. 3-hydroxypropionate:CoA ligase (AMP-forming), EC 6.2.1.36
   diphosphate(3-) + 3-hydroxypropanoyl-CoA(4-) + AMP ⇌ CoA + ATP + 3-hydroxypropanoate  (intracellular)
   Genes: MetaCyc_GHEJ_1631_MONOMER

13. 5,10-methylenetetrahydrofolate:NADP+ oxidoreductase, EC 1.5.1.5
   (6R)-5,10-methylenetetrahydrofolate + NADP(+) ⇌ (6R)-5,10-methenyltetrahydrofolate + NADPH  (intracellular)
   Genes: Tmz1t_3190 or MetaCyc_GHEJ_3139_MONOMER

14. 5,10-Methenyltetrahydrofolate 5-hydrolase (decyclizing), EC 3.5.4.9, 6.3.4.3
   H2O + (6R)-5,10-methenyltetrahydrofolate ⇌ H(+) + 10-formyltetrahydrofolate(2-)  (intracellular)
   Genes: Tmz1t_3190 or MetaCyc_GHEJ_3139_MONOMER

15. Formate:tetrahydrofolate ligase (ADP-forming), EC 3.5.4.9, 6.3.4.3
   ATP + formate + (6S)-5,6,7,8-tetrahydrofolate ⇌ 10-formyltetrahydrofolate(2-) + ADP + phosphate  (intracellular)
   Genes: Tmz1t_1443 or Tmz1t_1824 or MetaCyc_GHEJ_3139_MONOMER

16. formate:NADP+ oxidoreductase, EC 1.2.1.2, 1.2.1.43
   formate + NADP(+) ⇌ CO(2) + NADPH  (intracellular)
   Genes: Tmz1t_2823 or Tmz1t_3706 or Tmz1t_3708 or Tmz1t_3709 or MetaCyc_GHEJ_2761_MONOMER or MetaCyc_GHEJ_3675_MONOMER or MetaCyc_GHEJ_3684_MONOMER

17. pyruvate:ferredoxin 2-oxidoreductase (CoA-acetylating), EC 1.2.7.-, 1.2.7.1
   H(+) + CO(2) + reduced ferredoxin + acetyl-CoA(4-) ⇌ CoA + oxidized ferredoxin + pyruvate  (intracellular)
   Genes: Tmz1t_2962 or Tmz1t_2963 or Tmz1t_2964 or Tmz1t_2966 or Tmz1t_1413 or Tmz1t_1414 or Tmz1t_1415 or Tmz1t_1965 or Tmz1t_1966 or Tmz1t_1967 or Tmz1t_2542 or Tmz1t_3195 or Tmz1t_3196 or Tmz1t_3197 or MetaCyc_GHEJ_2894_MONOMER or MetaCyc_GHEJ_2900_MONOMER or MetaCyc_GHEJ_2901_MONOMER

18. 2-oxoglutarate:ferredoxin oxidoreductase (decarboxylating), EC 1.2.7.3
   2 H(+) + CO(2) + 2 reduced ferredoxin + succinyl-CoA(5-) ⇌ CoA + 2 oxidized ferredoxin + 2-oxoglutarate  (intracellular)
   Genes: Tmz1t_2955 or Tmz1t_2956 or Tmz1t_2542 or Tmz1t_2543 or Tmz1t_2544 or Tmz1t_3197

19. ATP:pyruvate,phosphate phosphotransferase, EC 2.7.9.1
   pyruvate + ATP + phosphate ⇌ H(+) + diphosphate(3-) + AMP + phosphoenolpyruvate  (intracellular)
   Genes: Tmz1t_0190 or MetaCyc_GHEJ_189_MONOMER

20. phosphate:oxaloacetate carboxy-lyase (adding phosphate;phosphoenolpyruvate-forming), EC 4.1.1.31
   H(+) + oxaloacetate + phosphate ⇌ CO(2) + H2O + phosphoenolpyruvate  (intracellular)
   Genes: Tmz1t_1436 or Tmz1t_1092

21. ATP:pyruvate,water phosphotransferase, EC 2.7.9.2
   H2O + pyruvate + ATP ⇌ 2 H(+) + AMP + phosphoenolpyruvate + phosphate  (intracellular)
   Genes: Tmz1t_2655 or Tmz1t_1294 or Tmz1t_1490 or MetaCyc_GHEJ_2592_MONOMER

22. Acetate:CoA ligase (AMP-forming), EC 6.2.1.1
   diphosphate(3-) + AMP + acetyl-CoA(4-) ⇌ CoA + acetate + ATP  (intracellular)
   Genes: Tmz1t_1162 or Tmz1t_1412 or Tmz1t_2652 or Tmz1t_3467 or MetaCyc_GHEJ_1422_MONOMER or MetaCyc_GHEJ_2589_MONOMER

23. ATP:acetate phosphotransferase, EC 2.7.2.1, 2.7.2.15
   acetyl phosphate(2-) + ADP ⇌ acetate + ATP  (intracellular)
   Genes: Tmz1t_3608 or MetaCyc_GHEJ_3571_MONOMER

24. Pyruvate:carbon-dioxide ligase (ADP-forming), EC 6.4.1.1
   pyruvate + ATP + bicarbonate ⇌ H(+) + oxaloacetate + ADP + phosphate  (intracellular)

25. acetyl-CoA:oxaloacetate C-acetyltransferase [(pro-S)-carboxymethyl-forming, ADP-phosphorylating], EC 2.3.3.8, 4.1.3.6
   CoA + citrate + ATP ⇌ acetyl-CoA(4-) + oxaloacetate + ADP + phosphate  (intracellular)
   Genes: Tmz1t_2545 or Tmz1t_2553

26. Acetyl-CoA:acetyl-CoA C-acetyltransferase, EC 2.3.1.16, 2.3.1.9
   CoA + acetoacetyl-CoA(4-) ⇌ 2 acetyl-CoA(4-)  (intracellular)
   Genes: Tmz1t_0732 or Tmz1t_0806 or Tmz1t_2491 or Tmz1t_2659

27. acetyl-CoA:phosphate acetyltransferase, EC 2.3.1.8
   CoA + acetyl phosphate(2-) ⇌ acetyl-CoA(4-) + phosphate  (intracellular)
   Genes: Tmz1t_3607 or MetaCyc_GHEJ_349_MONOMER or MetaCyc_GHEJ_3570_MONOMER

28. Acetyl-CoA:carbon-dioxide ligase (ADP-forming), EC 6.4.1.2
   H(+) + malonyl-CoA(5-) + ADP + phosphate ⇌ acetyl-CoA(4-) + ATP + bicarbonate  (intracellular)
   Genes: Tmz1t_3060 or Tmz1t_3402 or Tmz1t_3445 or Tmz1t_3446

29. Propanoyl-CoA:carbon-dioxide ligase (ADP-forming), EC 6.4.1.3
   H(+) + (S)-methylmalonyl-CoA(5-) + ADP + phosphate ⇌ ATP + bicarbonate + propionyl-CoA(4-)  (intracellular)
   Genes: Tmz1t_3483 or Tmz1t_3484

30. citrate hydro-lyase (cis-aconitate-forming), EC 4.2.1.3, 4.2.1.4
   H2O + cis-aconitate(3-) ⇌ citrate  (intracellular)
   Genes: Tmz1t_2007 or Tmz1t_2008 or MetaCyc_GHEJ_2033_MONOMER or MetaCyc_GHEJ_2034_MONOMER

31. (R)-Methylmalonyl-CoA CoA-carbonylmutase, EC 5.4.99.2
   succinyl-CoA(5-) ⇌ (R)-methylmalonyl-CoA(5-)  (intracellular)
   Genes: Tmz1t_3371 or Tmz1t_3486

32. 3-Hydroxypropionyl-CoA hydro-lyase, EC 4.2.1.116, 4.2.1.17
   H2O + acryloyl-CoA(4-) ⇌ 3-hydroxypropanoyl-CoA(4-)  (intracellular)
   Genes: Tmz1t_0807 or Tmz1t_0876 or MetaCyc_GHEJ_1631_MONOMER

Genes: Tmz1t_2962, Tmz1t_2963, Tmz1t_2964, Tmz1t_2966, Tmz1t_1413, Tmz1t_1414, Tmz1t_1415, Tmz1t_1965, Tmz1t_1966, Tmz1t_1967, Tmz1t_2542, Tmz1t_3195, Tmz1t_3196, Tmz1t_3197, MetaCyc_GHEJ_2894_MONOMER, MetaCyc_GHEJ_2900_MONOMER, MetaCyc_GHEJ_2901_MONOMER, Tmz1t_1162, Tmz1t_1412, Tmz1t_2652, Tmz1t_3467, MetaCyc_GHEJ_1422_MONOMER, MetaCyc_GHEJ_2589_MONOMER, Tmz1t_2955, Tmz1t_2956, Tmz1t_2543, Tmz1t_2544, Tmz1t_0919, Tmz1t_0920, Tmz1t_0149, Tmz1t_2653, MetaCyc_GHEJ_148_MONOMER, Tmz1t_2007, Tmz1t_2008, MetaCyc_GHEJ_2033_MONOMER, MetaCyc_GHEJ_2034_MONOMER, Tmz1t_2552, MetaCyc_GHEJ_2488_MONOMER, Tmz1t_0807, Tmz1t_0809, Tmz1t_1511, Tmz1t_3082, Tmz1t_0876, MetaCyc_GHEJ_87_MONOMER, MetaCyc_GHEJ_412_MONOMER, MetaCyc_GHEJ_649_MONOMER, MetaCyc_GHEJ_755_MONOMER, MetaCyc_GHEJ_883_MONOMER, MetaCyc_GHEJ_1518_MONOMER, MetaCyc_GHEJ_1523_MONOMER, MetaCyc_GHEJ_2304_MONOMER, MetaCyc_GHEJ_2428_MONOMER, MetaCyc_GHEJ_3453_MONOMER, MetaCyc_GHEJ_3554_MONOMER, MetaCyc_GHEJ_3934_MONOMER, Tmz1t_0732, Tmz1t_0806, Tmz1t_2491, Tmz1t_2659, Tmz1t_0629, Tmz1t_3371, Tmz1t_3486, Tmz1t_3483, Tmz1t_3484, MetaCyc_GHEJ_1631_MONOMER, Tmz1t_3607, MetaCyc_GHEJ_349_MONOMER, MetaCyc_GHEJ_3570_MONOMER, Tmz1t_3608, MetaCyc_GHEJ_3571_MONOMER, Tmz1t_0171, Tmz1t_1261, Tmz1t_1436, Tmz1t_1092, Tmz1t_0190, MetaCyc_GHEJ_189_MONOMER, Tmz1t_2655, Tmz1t_1294, Tmz1t_1490, MetaCyc_GHEJ_2592_MONOMER, Tmz1t_3060, Tmz1t_3402, Tmz1t_3445, Tmz1t_3446, Tmz1t_0123, Tmz1t_0124, Tmz1t_0125, Tmz1t_1492, Tmz1t_1493, Tmz1t_1494, Tmz1t_2547, Tmz1t_2548, Tmz1t_2549, Tmz1t_2550, Tmz1t_3844, MetaCyc_GHEJ_3814_MONOMER, Tmz1t_3190, MetaCyc_GHEJ_3139_MONOMER, Tmz1t_1443, Tmz1t_1824, Tmz1t_2545, Tmz1t_2553, Tmz1t_2823, Tmz1t_3706, Tmz1t_3708, Tmz1t_3709, MetaCyc_GHEJ_2761_MONOMER, MetaCyc_GHEJ_3675_MONOMER, MetaCyc_GHEJ_3684_MONOMER

Subsystem: Carbon fixation pathways in prokaryotes